Path2Models BMID000000141983: Limonene and pinene degradation
Organism: Shewanella sp. (strain MR-7)
3 reactions and 3 genes.
The model assigns no subsystems; reactions are grouped by the KEGG pathway of their KEGG reaction, so a group may be only a fragment of its pathway. Arrows are two-way because the pipeline did not curate directions.

1. Aldehyde:NAD+ oxidoreductase, EC 1.2.1.3
   H2O + perillyl aldehyde + NAD(+) <=> 2 H(+) + NADH(2-) + perillate  (intracellular)
   Genes: Shewmr7_3772
   KEGG R06366

2. trans-2-Methyl-5-isopropylhexa-2,5-dienoyl-CoA hydro-lyase, EC 4.2.1.17
   3-Hydroxy-2,6-dimethyl-5-methylene-heptanoyl-CoA <=> trans-2-Methyl-5-isopropylhexa-2,5-dienoyl-CoA + H2O  (intracellular)
   Genes: Shewmr7_0016 or Shewmr7_1473
   KEGG R06412

3. cis-2-Methyl-5-isopropylhexa-2,5-dienoyl-CoA hydro-lyase, EC 4.2.1.17
   3-Hydroxy-2,6-dimethyl-5-methylene-heptanoyl-CoA <=> cis-2-Methyl-5-isopropylhexa-2,5-dienoyl-CoA + H2O  (intracellular)
   Genes: Shewmr7_0016 or Shewmr7_1473
   KEGG R06411

Genes: Shewmr7_3772, Shewmr7_0016, Shewmr7_1473